Nucleotide Salvage Pathway in an organism or community that the file does not name
Subsystem of MegaModel for ASV00011 from 11 GCFs (ModelSEED/ProjectNotebooks), a genome-scale metabolic model of an organism or community that the file does not name. It holds 56 reactions and 29 genes.
The model file names no subsystems; reactions are grouped by the subsystem or pathway that their identifiers have in BiGG, VMH, KEGG or MetaCyc, so a group may be only a fragment of its pathway.

- AMP + ATP <=> 2 ADP in the cytosol. Adenylate Kinase (EC 2.7.4.3), encoded by 746361.3.2434_17.peg.
- AMP + GTP <=> GDP + ADP in the cytosol. Adentylate Kinase (GTP) (EC 2.7.4.10, 2.7.4.4), encoded by 746361.3.2434_17.peg.
- ATP => 3,5-cyclic AMP(1-) + Diphosphate in the cytosol. Adenylate Cyclase (EC 4.6.1.1), encoded by LLNZ_RS01960 or LLNZ_RS01960.
- ADPribose + H2O => alpha-D-Ribose 5-phosphate + AMP + 2 H+ in the cytosol. ADPribose Diphosphatase (EC 3.6.1.13), encoded by LLNZ_RS10335.
- ATP + CMP <=> ADP + CDP in the cytosol. Cytidylate Kinase (CMP) (EC 2.7.4.14, 2.7.4.25), encoded by LLNZ_RS03795.
- CDP + Reduced thioredoxin => dCDP + H2O + Oxidized thioredoxin in the cytosol. Ribonucleoside-Diphosphate Reductase (CDP) (EC 1.17.4.1), encoded by LLNZ_RS07755 and LLNZ_RS07760 and LLNZ_RS07765.
- dCMP + ATP <=> ADP + dCDP in the cytosol. Cytidylate Kinase (dCMP) (EC 2.7.4.13, 2.7.4.14, 2.7.4.25), encoded by LLNZ_RS03795.
- dGMP + ATP <=> ADP + dGDP in the cytosol. Deoxyguanylate Kinase (dGMP:ATP) (EC 2.7.4.12, 2.7.4.13, 2.7.4.8), encoded by LLNZ_RS10765.
- ATP + H+ + Nicotinate D-ribonucleotide => Deamino-NAD+ + Diphosphate in the cytosol. Nicotinate-Nucleotide Adenylyltransferase (EC 2.7.7.1, 2.7.7.18), encoded by 746361.3.1524.peg or 746361.3.234.peg.
- dCMP + H2O => Deoxycytidine + phosphate in the cytosol. 5-Nucleotidase (dCMP) (EC 3.1.3.5, 3.1.3.89), encoded by LLNZ_RS07460.
- Deoxycytidine + H2O + H+ => Deoxyuridine + Ammonium in the cytosol. Deoxycytidine Deaminase (EC 3.5.4.5), encoded by LLNZ_RS05410.
- ATP + Deoxyuridine => ADP + dUMP + H+ in the cytosol. Deoxyuridine Kinase (ATP:Deoxyuridine) (EC 2.7.1.145, 2.7.1.21), encoded by LLNZ_RS02900.
- dUMP + H2O => Deoxyuridine + phosphate in the cytosol. 5-Nucleotidase (dUMP) (EC 3.1.3.5, 3.1.3.89), encoded by LLNZ_RS07460.
- Deoxyuridine + phosphate <=> 2-Deoxy-D-ribose 1-phosphate + uracil in the cytosol. Deoxyuridine Phosphorylase (EC 2.4.2.1, 2.4.2.2, 2.4.2.3, 2.4.2.4), encoded by LLNZ_RS08050 or LLNZ_RS05395.
- 2-deoxyadenosine + phosphate <=> 2-Deoxy-D-ribose 1-phosphate + Adenine in the cytosol. Purine-Nucleoside Phosphorylase (Deoxyadenosine) (EC 2.4.2.1), encoded by LLNZ_RS08050.
- Deoxyguanosine + phosphate <=> 2-Deoxy-D-ribose 1-phosphate + Guanine in the cytosol. Purine-Nucleoside Phosphorylase (Deoxyguanosine) (EC 2.4.2.1, 2.4.2.4), encoded by LLNZ_RS08050.
- Deoxyinosine + phosphate <=> 2-Deoxy-D-ribose 1-phosphate + Hypoxanthine in the cytosol. Purine-Nucleoside Phosphorylase (Deoxyinosine) (EC 2.4.2.1, 2.4.2.4), encoded by LLNZ_RS08050.
- Hypoxanthine + 5-Phospho-alpha-D-ribose 1-diphosphate => IMP + Diphosphate in the cytosol. Hypoxanthine Phosphoribosyltransferase (Hypoxanthine) (EC 2.4.2.8), encoded by LLNZ_RS00090 or LLNZ_RS05065.
- H2O + IMP => Inosine + phosphate in the cytosol. 5-Nucleotidase (IMP) (EC 3.1.3.5, 3.1.3.99), encoded by LLNZ_RS07460.
- Inosine + phosphate <=> Hypoxanthine + alpha-D-Ribose 1-phosphate in the cytosol. Purine-Nucleoside Phosphorylase (Inosine) (EC 2.4.2.1, 2.4.2.15), encoded by LLNZ_RS08050.
- Adenosine + phosphate <=> Adenine + alpha-D-Ribose 1-phosphate in the cytosol. Purine-Nucleoside Phosphorylase (Adenosine) (EC 2.4.2.1), encoded by LLNZ_RS08050.
- 5-Phospho-alpha-D-ribose 1-diphosphate + Adenine => AMP + Diphosphate in the cytosol. Adenine Phosphoribosyltransferase (EC 2.4.2.7, 2.4.2.8), encoded by LLNZ_RS03170.
- Guanosine + phosphate <=> Guanine + alpha-D-Ribose 1-phosphate in the cytosol. Purine-Nucleoside Phosphorylase (Guanosine) (EC 2.4.2.1, 2.4.2.15), encoded by LLNZ_RS08050.
- Guanine + 5-Phospho-alpha-D-ribose 1-diphosphate => GMP + Diphosphate in the cytosol. Guanine Phosphoribosyltransferase (EC 2.4.2.22, 2.4.2.7, 2.4.2.8), encoded by LLNZ_RS00090 or LLNZ_RS05065.
- ATP + GMP <=> ADP + GDP in the cytosol. Guanylate Kinase (GMP:ATP) (EC 2.7.4.8), encoded by LLNZ_RS10765.
- GMP + H2O => Guanosine + phosphate in the cytosol. 5-Nucleotidase (GMP) (EC 3.1.3.5), encoded by LLNZ_RS07460.
- phosphate + xanthosine <=> Xanthine + alpha-D-Ribose 1-phosphate in the cytosol. Purine-Nucleoside Phosphorylase (Xanthosine) (EC 2.4.2.-, 2.4.2.1), encoded by LLNZ_RS08050.
- phosphate + Uridine <=> alpha-D-Ribose 1-phosphate + uracil in the cytosol. Pyrimidine-Nucleoside Phosphorylase (Uracil) (EC 2.4.2.2, 2.4.2.3), encoded by LLNZ_RS05395.
- 5-Phospho-alpha-D-ribose 1-diphosphate + uracil => Diphosphate + UMP in the cytosol. uracil phosphoribosyltransferase (EC 2.4.2.9), encoded by (LLNZ_RS10925 or LLNZ_RS04565) and LLNZ_RS04565.
- H2O + UMP => phosphate + Uridine in the cytosol. 5-Nucleotidase (UMP) (EC 3.1.3.5), encoded by LLNZ_RS07460.
- ATP + Uridine => ADP + H+ + UMP in the cytosol. Uridine Kinase (ATP:Uridine) (EC 2.7.1.213, 2.7.1.48), encoded by LLNZ_RS03955.
- ATP + UMP <=> ADP + UDP in the cytosol. UMP Kinase (EC 2.7.4.14, 2.7.4.22, 2.7.4.4), no gene assigned.
- GTP + Uridine => GDP + H+ + UMP in the cytosol. uridine kinase (GTP:Uridine) (EC 2.7.1.48), encoded by LLNZ_RS03955.
- 5-Phospho-alpha-D-ribose 1-diphosphate + Xanthine => Diphosphate + Xanthosine 5-phosphate in the cytosol. xanthine phosphoribosyltransferase (EC 2.4.2.22, 2.4.2.8), encoded by LLNZ_RS05065 or LLNZ_RS00090 or LLNZ_RS06825.
- H2O + Xanthosine 5-phosphate => xanthosine + phosphate in the cytosol. 5-Nucleotidase (XMP) (EC 3.1.3.5), encoded by LLNZ_RS07460.
- dUMP + 5,10-Methylenetetrahydrofolate => 7,8-Dihydrofolate + dTMP in the cytosol. Thymidylate Synthase (EC 2.1.1.45), encoded by 746361.3.990_20.peg.
- dTMP + ATP => ADP + dTDP in the cytosol. DTMP Kinase (EC 2.7.4.12, 2.7.4.13, 2.7.4.9), encoded by LLNZ_RS02135.
- dTMP + H2O => Thymidine + phosphate in the cytosol. 5-Nucleotidase (dTMP) (EC 3.1.3.35, 3.1.3.5, 3.1.3.89), encoded by LLNZ_RS07460.
- ATP + Thymidine => ADP + dTMP + H+ in the cytosol. Thymidine Kinase (ATP:Thymidine) (EC 2.7.1.145, 2.7.1.21), encoded by LLNZ_RS02900.
- CMP + H2O => Cytidine + phosphate in the cytosol. 5-Nucleotidase (CMP) (EC 3.1.3.5, 3.1.3.91), encoded by LLNZ_RS07460.
- Cytidine + H2O + H+ => Uridine + Ammonium in the cytosol. Cytidine Deaminase (EC 3.5.4.5), encoded by LLNZ_RS05410.
- ATP + Cytidine => ADP + CMP + H+ in the cytosol. ATPcytidine 5-Phosphotransferase (EC 2.7.1.213, 2.7.1.48), encoded by LLNZ_RS03955.
- Cytidine + GTP => CMP + GDP + H+ in the cytosol. cytidine kinase (GTP) (EC 2.7.1.213, 2.7.1.48), encoded by LLNZ_RS03955.
- dAMP(2-) + H2O => 2-deoxyadenosine + phosphate in the cytosol. 5-Nucleotidase (dAMP) (EC 3.1.3.5, 3.1.3.89), encoded by LLNZ_RS07460.
- 2-deoxyadenosine + H2O + H+ => Deoxyinosine + Ammonium in the cytosol. Deoxyadenosine Deaminase (EC 3.5.4.4), encoded by LLNZ_RS01560.
- AMP + H2O => Adenosine + phosphate in the cytosol. 5-Nucleotidase (AMP) (EC 3.1.3.5), encoded by LLNZ_RS07460.
- Adenosine + H2O + H+ => Inosine + Ammonium in the cytosol. Adenosine Deaminase (EC 3.5.4.4), encoded by LLNZ_RS01560.
- dGMP + H2O => Deoxyguanosine + phosphate in the cytosol. 5-Nucleotidase (dGMP) (EC 3.1.3.5, 3.1.3.89), encoded by LLNZ_RS07460.
- ADP + Reduced thioredoxin => dADP + H2O + Oxidized thioredoxin in the cytosol. Ribonucleoside-Diphosphate Reductase (ADP) (EC 1.17.4.1), encoded by LLNZ_RS07765 and LLNZ_RS07755 and LLNZ_RS07760.
- GDP + Reduced thioredoxin => dGDP + H2O + Oxidized thioredoxin in the cytosol. Ribonucleoside-Diphosphate Reductase (GDP) (EC 1.17.4.1), encoded by LLNZ_RS07760 and LLNZ_RS07755 and LLNZ_RS07765.
- Reduced thioredoxin + UDP => dUDP + H2O + Oxidized thioredoxin in the cytosol. Ribonucleoside-Diphosphate Reductase (UDP) (EC 1.17.4.1), encoded by LLNZ_RS07760 and LLNZ_RS07755 and LLNZ_RS07765.
- ATP + Reduced thioredoxin => dATP + H2O + Oxidized thioredoxin in the cytosol. ribonucleoside-triphosphate reductase (ATP) (EC 1.17.4.2), encoded by LLNZ_RS01460.
- GTP + Reduced thioredoxin => dGTP + H2O + Oxidized thioredoxin in the cytosol. ribonucleoside-triphosphate reductase (GTP) (EC 1.17.4.2), encoded by LLNZ_RS01460.
- CTP + Reduced thioredoxin => dCTP + H2O + Oxidized thioredoxin in the cytosol. ribonucleoside-triphosphate reductase (CTP) (EC 1.17.4.2), encoded by LLNZ_RS01460.
- Reduced thioredoxin + UTP => dUTP + H2O + Oxidized thioredoxin in the cytosol. ribonucleoside-triphosphate reductase (UTP) (EC 1.17.4.2), encoded by LLNZ_RS01460.
- dUTP + H2O => dUMP + H+ + Diphosphate in the cytosol. DUTP Diphosphatase (EC 3.6.1.-, 3.6.1.23, 3.6.1.9), encoded by LLNZ_RS04210 or LLNZ_RS01010 or LLNZ_RS10555.